One subsystem of 4_gapfilling_aucome (AuReMe/MeneVal), a genome-scale metabolic model of an organism or community that the file does not name: 11 reactions and 31 genes.

1. Fumarate hydratase class II
   (S)-malate <-> H2O + fumarate  (cytosol)
   Genes: (c2003) or (c2004) or (c5127)

2. Succinate dehydrogenase flavoprotein subunit
   an electron-transfer quinone + succinate <-> an electron-transfer quinol + fumarate  (cytosol)
   Genes: (c5241) or (c5242) or (c0802) or (c0801) or (c0131) or (c0798) or (c5239) or (c0800) or (c5240)

3. NAD-dependent malic enzyme
   (S)-malate + NAD+ <-> oxaloacetate + NADH + H+  (cytosol)
   Genes: (c2751) or (c0885) or (c4396) or (c1912) or (c3991)

4. Citrate synthase
   acetyl-CoA + H2O + oxaloacetate -> citrate + CoA + H+  (cytosol)
   Genes: (c0452) or (c0796) or (c0797)

5. Aconitate hydratase 2
   citrate <-> cis-aconitate + H2O  (cytosol)
   Genes: (c0848) or (c1745) or (c0147)

6. cis-aconitate hydratase
   cis-aconitate + H2O <-> D-threo-isocitrate  (cytosol)
   Genes: (c0848) or (c1745) or (c0147)

7. Isocitrate dehydrogenase (NADP)
   D-threo-isocitrate + NADP+ <-> 2-oxoglutarate + CO2 + NADPH  (cytosol)
   Genes: c1517

8. Putative glutamate dehydrogenase
   L-glutamate + NAD+ + H2O <-> 2-oxoglutarate + ammonium + NADH + H+  (cytosol)
   Genes: c0018

9. L-threo-3-Methylaspartate carboxy-aminomethylmutase
   (2S, 3S)-3-methylaspartate <-> L-glutamate  (cytosol)
   Genes: c4976

10. (R)-2-Methyl-3-oxopropanoyl-CoA CoA-carbonylmutase
   (R)-methylmalonyl-CoA <-> succinyl-CoA  (cytosol)
   Genes: c3498

11. Succinyl-CoA synthetase
   succinate + CoA + ATP <-> succinyl-CoA + ADP + phosphate  (cytosol)
   Genes: (c0806) or (c0805) or (c5036) or (c5037) or (c5037 and c0806)

Genes: c0848, c1745, c0147, c0452, c0796, c0797, c2003, c2004, c5127, c0018, c1517, c2751, c0885, c4396, c1912, c3991, c4976, c3498, c5241, c5242, c0802, c0801, c0131, c0798, c5239, c0800, c5240, c0806, c0805, c5036, c5037

Subsystem: methylaspartate cycle